AGORA2 Lactobacillus iners LactinV 03V1 b: Xenobiotics metabolism
Organism: Lactobacillus iners LactinV 03V1 b
17 reactions and 12 genes.
Reactions are grouped by the subsystem they have in other AGORA2 strains.

1. alcophosphamide:NAD+ oxidoreductase
   Aldophosphamide + H+ + NADH <-> Alcophosphamide + NAD+  (cytoplasm)
   Genes: HMPREF9212_RS04845

2. cis-3-Chloro-2-propene-1-ol:NAD+ oxidoreductase
   cis-3-Chloro-2-propene-1-ol + NAD+ <-> cis-3-Chloroallyl aldehyde + H+ + NADH  (cytoplasm)
   Genes: HMPREF9212_RS04845

3. Cyromazine hydrolase
   Cyclopropylmelamine + H2O + H+ <-> N-Cyclopropylammeline + Ammonium  (cytoplasm)
   Genes: HMPREF9212_RS00645

4. N-Cyclopropylammeline Hydrolase
   N-Cyclopropylammeline + H2O + H+ <-> N-Cyclopropylammelide + Ammonium  (cytoplasm)
   Genes: HMPREF9212_RS00645

5. N-Cyclopropylammelide Hydrolase
   N-Cyclopropylammelide + H2O + H+ <-> Cyanuric acid + Cyclopropylamine  (cytoplasm)
   Genes: HMPREF9212_RS00645

6. Dichloromethane chloride-lyase (chloride-hydrolysing)
   Dichloromethane + H2O <-> 2 Hydrochloric Acid + formaldehyde  (cytoplasm)
   Genes: WP_006732719.1 or HMPREF9212_RS04955

7. 5-deoxy-5-fluorocytidine aminohydrolase
   5-Deoxy-5-fluorocytidine + H2O + H+ <-> 5-Deoxy-5-fluorouridine + Ammonium  (cytoplasm)
   Genes: HMPREF9212_RS02470

8. N-Formimino-L-aspartate hydroxylase
   N-Formimino-L-aspartate <-> H2O + Imidazolone acetate  (cytoplasm)
   Genes: HMPREF9212_RS04005

9. 2-hydroxybiphenyl-2-sulfinate sulfohydrolase
   H2O + 2-(2-Hydroxyphenyl)benzenesulfinate <-> 2-Hydroxybiphenyl + H+ + Sulfite  (cytoplasm)
   Genes: HMPREF9212_RS00985

10. 2-Hydroxy-cyclohexan-1-one amidohydrolase
   epsilon-Caprolactam + H2O <-> 6-Aminohexanoate  (cytoplasm)
   Genes: HMPREF9212_RS04005

11. Trichloroethanol:NAD+ Oxidoreductase, EC 1.1.1.1
   Chloral Hydrate + H+ + NADH -> Trichloroethanol + H2O + NAD+  (cytoplasm)
   Genes: HMPREF9212_RS04845

12. 4-hydroxy-5-phenyltetrahydro-1,3-oxazin-2-one:NAD+ oxidoreductase
   4-Hydroxy-5-phenyltetrahydro-1,3-oxazin-2-one + NAD+ <-> 5-Phenyl-1,3-oxazinane-2,4-dione + H+ + NADH  (cytoplasm)
   Genes: HMPREF9212_RS04845

13. ATP:5-methyldeoxycytidine-5-phosphate phosphotransferase
   ATP + Deoxy-5-methylcytidylate <-> 5-Methyldeoxycytidine diphosphate + ADP  (cytoplasm)
   Genes: pyrH [WP_006729131.1]

14. 2-phenyl-1,3-propanediol monocarbamate:NAD+ oxidoreductase
   2-Phenyl-1,3-propanediol monocarbamate + NAD+ <-> 3-Carbamoyl-2-phenylpropionaldehyde + H+ + NADH  (cytoplasm)
   Genes: HMPREF9212_RS04845

15. ATP:streptomycin 6-phosphotransferase
   ATP + Streptomycin <-> ADP + Streptomycin 6-phosphate  (cytoplasm)
   Genes: G6Z82_RS00165 [WP_006729252.1] or HMPREF9212_RS01105

16. trans-3-Chloro-2-propene-1-ol:NAD+ oxidoreductase
   NAD+ + trans-3-Chloro-2-propene-1-ol <-> H+ + NADH + trans-3-Chloroallyl aldehyde  (cytoplasm)
   Genes: HMPREF9212_RS04845

17. ATP:viomycin O-phosphotransferase
   ATP + Viomycin <-> ADP + H+ + O-Phosphoviomycin  (cytoplasm)
   Genes: WP_006732882.1 or WP_006730628.1